Xenobiotics metabolism in Edwardsiella tarda NBRC 105688
Subsystem of AGORA2 Edwardsiella tarda NBRC 105688, a genome-scale metabolic model of Edwardsiella tarda NBRC 105688, version 2.01. It holds 39 reactions and 30 genes.

1. alcophosphamide:NAD+ oxidoreductase (APOR)
   Aldophosphamide + H+ + NADH <-> Alcophosphamide + NAD+  (cytosol)
   Genes: ET1_RS01610 or WP_005283010.1 or ET1_RS07450

2. benzene-1,4-dicarboxylate, NADH:oxygen oxidoreductase (BDCOR)
   1,4-Benzenedicarboxylic acid + H+ + NADH + O2 -> (3S,4R)-3,4-Dihydroxycyclohexa-1,5-diene-1,4-dicarboxylate + NAD+  (cytosol)
   Genes: WP_005295051.1

3. 2-carboxybenzaldehyde dehydrogenase (CBZALDDH)
   H2O + NAD+ + o-Formylbenzoic acid <-> 2 H+ + NADH + Phthalate  (cytosol)
   Genes: ET1_RS09145 or K8O98_RS13550 or asd

4. 2-Hydroxy-6-oxo-6-(2-carboxyphenyl)-hexa-2,4-dienoate hydrolase (HOHDNTH)
   2-Hydroxy-6-oxo-6-(2-carboxyphenyl)-hexa-2,4-dienoate + H2O <-> H+ + 2-Oxopent-4-enoate + Phthalate  (cytosol)
   Genes: ET1_RS03655

5. 2-Hydroxy-6-oxo-(2-aminophenyl)-hexa-2,4-dienoate benzoylhydrolase (HOAPHDBH)
   2-Hydroxy-6-oxo-(2-aminophenyl)-hexa-2,4-dienoate + H2O <-> anthranilate + H+ + 2-Oxopent-4-enoate  (cytosol)
   Genes: ET1_RS03655

6. 2-Hydroxy-6-oxo-octa-2,4-dienoate acylhydrolase (HOODAH)
   2-Hydroxy-6-oxo-octa-2,4-dienoate + H2O <-> H+ + 2-Oxopent-4-enoate + Propionate  (cytosol)
   Genes: ET1_RS03655

7. cyclic-imide amidohydrolase (decyclicizing) (CIAH)
   H2O + 2,5-Pyrroledione <-> H+ + Maleamate  (cytosol)
   Genes: hydA

8. cis-3-Chloro-2-propene-1-ol:NAD+ oxidoreductase (CLPOR)
   cis-3-Chloro-2-propene-1-ol + NAD+ <-> cis-3-Chloroallyl aldehyde + H+ + NADH  (cytosol)
   Genes: ET1_RS01610 or WP_005283010.1 or ET1_RS07450

9. 2,2-Dialkylglycine carboxylyase(amino-transferring) (DAGCL)
   2,2-Dialkylglycine + 2 H+ + Pyruvate <-> L-alanine + CO2 + Dialkyl ketone  (cytosol)
   Genes: K8O98_RS08355

10. Dichloromethane chloride-lyase (chloride-hydrolysing) (DCMTHCL)
   Dichloromethane + H2O <-> 2 Hydrochloric Acid + formaldehyde  (cytosol)
   Genes: ET1_RS10120 or ET1_RS14625 or WP_005290193.1

11. formaldehyde:NAD+ oxidoreductase (mycothiol-formylating) (FALDOR)
   formaldehyde + Mycothiol + NAD+ <-> H+ + NADH + S-Formylmycothiol  (cytosol)
   Genes: ET1_RS09145 or K8O98_RS13550 or asd

12. 5,6-dihydro-5-fluorouracil amidohydrolase (DHFUAH)
   5,6-Dihydro-5-fluorouracil + H2O <-> alpha-Fluoro-beta-ureidopropionic acid + H+  (cytosol)
   Genes: ET1_RS11275

13. 5-deoxy-5-fluorocytidine aminohydrolase (DOFCAH)
   5-Deoxy-5-fluorocytidine + H2O + H+ <-> 5-Deoxy-5-fluorouridine + Ammonium  (cytosol)
   Genes: ET1_RS08180

14. fluoroacetaldehyde:L-threonine aldehydetransferase (FLAALDAT)
   Fluoroacetaldehyde + L-threonine <-> 4-Fluoro-L-threonine + Acetaldehyde  (cytosol)
   Genes: argA

15. ATP:5-fluorouridine 5-phosphotransferase (FUDNPT)
   5-Fluorouridine + ATP <-> 5-Fluorouridine monophosphate + ADP  (cytosol)
   Genes: WP_005281014.1 or ET1_RS11130

16. 5-fluorouridine monophosphate:diphosphate phospho-alpha-D-ribosyl-transferase (FUMNPRT)
   5-Fluorouracil + H+ + 5-Phospho-alpha-D-ribose 1-diphosphate <-> 5-Fluorouridine monophosphate + Diphosphate  (cytosol)
   Genes: ET1_RS05695 or purF

17. ATP:guanidinoethyyl-methyl-phosphate phosphotransferase (GEMPPT)
   ATP + Guanidinoethyl methyl phosphate <-> ADP + H+ + N-Phosphoguanidinoethyl methyl phosphate  (cytosol)
   Genes: ET1_RS12920

18. 3-hydroxybenzaldehyde:NADP+ oxidoreductase (HBZALDOR)
   3-Hydroxybenzaldehyde + H2O + NADP+ <-> 3-Hydroxybenzoate + 2 H+ + NADPH  (cytosol)
   Genes: WP_005282149.1

19. (1-Hydroxycyclohexan-1-yl)acetyl-CoA cyclohexanone-lyase (HCHACHL)
   (1-Hydroxycyclohexan-1-yl)acetyl-CoA <-> Acetyl-CoA + Cyclohexanone + H+  (cytosol)
   Genes: ET1_RS03775 or K8O98_RS11480

20. Trichloroethanol:NAD+ Oxidoreductase (HMR_7038), EC 1.1.1.1
   Chloral Hydrate + H+ + NADH -> Trichloroethanol + H2O + NAD+  (cytosol)
   Genes: ET1_RS01610 or WP_005283010.1 or ET1_RS07450

21. 4-Hydroxymethylsalicylaldehyde: NAD+ Oxidoreductase (HMSALDOR)
   2-Hydroxy-4-hydroxymethyl-benzaldehyde + H2O + NAD+ <-> 4-Hydroxymethylsalicylate + 2 H+ + NADH  (cytosol)
   Genes: ET1_RS09145 or asd or K8O98_RS13550

22. 1-Hydroxy-2-naphthaldehyde: NAD+ Oxidoreductase (HNALDOR)
   1-Hydroxy-2-naphthaldehyde + H2O + NAD+ <-> 1-Hydroxy-2-naphthoate + 2 H+ + NADH  (cytosol)
   Genes: K8O98_RS13550 or asd or ET1_RS09145

23. 4-hydroxy-5-phenyltetrahydro-1,3-oxazin-2-one:NAD+ oxidoreductase (HPTHOOR)
   4-Hydroxy-5-phenyltetrahydro-1,3-oxazin-2-one + NAD+ <-> 5-Phenyl-1,3-oxazinane-2,4-dione + H+ + NADH  (cytosol)
   Genes: ET1_RS07450 or ET1_RS01610 or WP_005283010.1

24. 4-Isopropenyl-2-oxy-cyclohexanecarboxyl-CoA Hydrolase (IPOCHCCOAH)
   4-Isopropenyl-2-ketocyclohexane-1-carboxyl-CoA + H2O <-> 3-Isopropenylpimelyl-CoA + H+  (cytosol)
   Genes: ET1_RS03655

25. p-Methylbenzaldehyde:NADP+ oxidoreductase (MBZALDOR)
   H2O + NADP+ + p-Formyltoluene <-> 2 H+ + NADPH + Toluate  (cytosol)
   Genes: WP_005282149.1

26. ATP:5-methyldeoxycytidine-5-phosphate phosphotransferase (MDOCPPT)
   ATP + Deoxy-5-methylcytidylate <-> 5-Methyldeoxycytidine diphosphate + ADP  (cytosol)
   Genes: pyrH

27. 3-Methylsalicylaldehyde: NAD+ Oxidoreductase (MSALDOR)
   H2O + 2-Hydroxy-3-methylbenzaldehyde + NAD+ <-> 3-Methylsalicylate + 2 H+ + NADH  (cytosol)
   Genes: ET1_RS09145 or asd or K8O98_RS13550

28. 1-Naphthaldehyde: NAD+ Oxidoreductase (NPTHALDOR)
   1-Naphthaldehyde + H2O + NAD+ <-> alpha-Naphthoic acid + 2 H+ + NADH  (cytosol)
   Genes: K8O98_RS13550 or asd or ET1_RS09145

29. 2-Naphthaldehyde: NAD+ Oxidoreductase (NPTHLTOR)
   2-Naphthaldehyde + H2O + NAD+ <-> beta-Naphthoic acid + 2 H+ + NADH  (cytosol)
   Genes: ET1_RS09145 or asd or K8O98_RS13550

30. 6-oxocyclohex-1-ene-1-carbonyl-CoA hydrolase (decyclizing) (OCHCCOAH)
   6-Ketoxycyclohex-1-ene-1-carboxyl-CoA + 2 H2O <-> 3-Hydroxypimelyl-CoA + H+  (cytosol)
   Genes: ET1_RS03655

31. 6-Oxo-2-hydroxy-7-(4-chlorophenyl)-3,8,8-trichloroocta-2E,4E,7E-trienoate hydrolase (OHTCOTH)
   6-Oxo-2-hydroxy-7-(4-chlorophenyl)-3,8,8-trichloroocta-2E,4E,7E- trienoate + H2O <-> 2-(4-Chlorophenyl)-3,3-dichloropropenoate + H+ + 2-Hydroxy-3-chloropenta-2,4-dienoate  (cytosol)
   Genes: ET1_RS03655

32. Penicillin hydrolase (PCNH)
   H2O + Penicillin <-> H+ + Penicilloic acid  (cytosol)
   Genes: ET1_RS11275

33. Penicillin G Hydrolase (PNCLNH)
   H2O + Penicillin G -> Benzylpenicilloic acid + H+  (cytosol)
   Genes: ET1_RS11275

34. Paraoxon Hydrolase (POXNH)
   H2O + Paraoxon <-> 4-nitrophenolate + Diethylphosphoric acid + H+  (cytosol)
   Genes: WP_005286748.1 or ET1_RS03975

35. Parathion Hydrolase (PTHNH)
   H2O + Parathion <-> 4-nitrophenolate + Diethylthiophosphoric acid + H+  (cytosol)
   Genes: ET1_RS03975 or WP_005286748.1

36. 2-phenyl-1,3-propanediol monocarbamate:NAD+ oxidoreductase (PPDMCOR)
   2-Phenyl-1,3-propanediol monocarbamate + NAD+ <-> 3-Carbamoyl-2-phenylpropionaldehyde + H+ + NADH  (cytosol)
   Genes: ET1_RS01610 or WP_005283010.1 or ET1_RS07450

37. trans-3-Chloro-2-propene-1-ol:NAD+ oxidoreductase (TCLPOR)
   NAD+ + trans-3-Chloro-2-propene-1-ol <-> H+ + NADH + trans-3-Chloroallyl aldehyde  (cytosol)
   Genes: ET1_RS07450 or WP_005283010.1 or ET1_RS01610

38. 6-thioinosine 5-monophosphate:NAD+ oxidoreductase (TIMNPOR)
   6-Thioinosine 5-monophosphate + H2O + NAD+ <-> 6-Thioxanthine 5-monophosphate + H+ + NADH  (cytosol)
   Genes: WP_005289515.1

39. ATP:viomycin O-phosphotransferase (VMCNPT)
   ATP + Viomycin <-> ADP + H+ + O-Phosphoviomycin  (cytosol)
   Genes: ET1_RS15005 or K8O98_RS03105